iCN718 strain model 470.2673: Glycine, serine and threonine metabolism
Organism: Acinetobacter baumannii strain 470.2673
20 reactions and 36 genes.

1. Aspartate kinase, EC 2.7.2.4
   L-Aspartate + ATP C10H12N5O13P3 → 4-Phospho-L-aspartate + ADP C10H12N5O10P2  (cytosol)
   Genes: ABAYE2596

2. Aspartate-semialdehyde dehydrogenase, EC 1.2.1.11
   4-Phospho-L-aspartate + H+ + NADPH → L-Aspartate 4-semialdehyde + NADP+ + Phosphate  (cytosol)
   Genes: ABAYE3348

3. Homoserine kinase, EC 2.7.1.39
   ATP C10H12N5O13P3 + L-Homoserine → ADP C10H12N5O10P2 + H+ + O-Phospho-L-homoserine  (cytosol)
   Genes: ABAYE0244

4. Threonine synthase, EC 4.2.3.1
   H2O + O-Phospho-L-homoserine → Phosphate + L-Threonine  (cytosol)
   Genes: ABAYE3531

5. L-threonine deaminase, EC 4.3.1.19
   L-Threonine → 2-Oxobutanoate + Ammonium  (cytosol)
   Genes: ABAYE0691 or ABAYE1083 or ABAYE1649

6. Threonyl-tRNA synthetase, EC 6.1.1.3
   ATP C10H12N5O13P3 + L-Threonine + TRNA(Thr) → AMP C10H12N5O7P + Diphosphate + L-Threonyl-tRNA(Thr)  (cytosol)
   Genes: ABAYE3169

7. Phosphoglycerate dehydrogenase, EC 1.1.1.95
   3-Phospho-D-glycerate + NAD+ → 3-Phosphohydroxypyruvate + H+ + NADH  (cytosol)
   Genes: ABAYE0332

8. Phosphoserine transaminase, EC 2.6.1.52
   3-Phosphohydroxypyruvate + L-Glutamate → 2-Oxoglutarate + O-Phospho-L-serine  (cytosol)
   Genes: ABAYE0877

9. DABAAT, EC 2.6.1.76
   L-2,4-Diaminobutanoate + 2-Oxoglutarate + 2 H+ → L-Aspartate 4-semialdehyde + L-Glutamate  (cytosol)
   Genes: ABAYE1026

10. Phosphoserine phosphatase (L-serine), EC 3.1.3.3
   H2O + O-Phospho-L-serine → Phosphate + L-Serine  (cytosol)
   Genes: ABAYE0098

11. L-serine deaminase, EC 4.3.1.15, 4.3.1.17, 4.3.1.19
   L-Serine ⇌ Ammonium + Pyruvate  (cytosol)
   Genes: ABAYE2377 or (ABAYE0691 or ABAYE1083 or ABAYE1649)

12. D-serine deaminase, EC 4.3.1.18
   D-Serine ⇌ Ammonium + Pyruvate  (cytosol)
   Genes: ABAYE2819

13. Seryl-tRNA synthetase, EC 6.1.1.11
   ATP C10H12N5O13P3 + L-Serine + TRNA(Ser) → AMP C10H12N5O7P + Diphosphate + L-Seryl-tRNA(Ser)  (cytosol)
   Genes: ABAYE0757

14. Glycine hydroxymethyltransferase, reversible, EC 2.1.2.1
   L-Serine + 5,6,7,8-Tetrahydrofolate ⇌ Glycine + H2O + 5,10-Methylenetetrahydrofolate  (cytosol)
   Genes: ABAYE2577 or ABAYE2646

15. Glycyl-tRNA synthetase, EC 6.1.1.14
   ATP C10H12N5O13P3 + Glycine + TRNA(Gly) → AMP C10H12N5O7P + Glycyl-tRNA(Gly) + Diphosphate  (cytosol)
   Genes: ABAYE0367 and ABAYE0368

16. Dihydrolipoamide dehydrogenase
   Dihydrolipoyl carrier protein LarG + NAD+ → H+ + Lipoyl carrier protein LarG + NADH  (cytosol)
   Genes: ABAYE0505 or ABAYE0782 or ABAYE1945

17. Betaine-aldehyde dehydrogenase, EC 1.2.1.8
   Betaine aldehyde + H2O + NAD+ → Glycine betaine + 2 H+ + NADH  (cytosol)
   Genes: ABAYE1066 or ABAYE2867

18. BEF
   Betaine aldehyde + FAD + H2O → FADH2 + Glycine betaine + 2 H+  (cytosol)
   Genes: ABAYE2868

19. CAOPT
   Aminoacetone + O2 ⇌ Hydrogen peroxide + Methylglyoxal + Ammonia  (cytosol)
   Genes: tynA [ABAYE1710]

20. Aldose reductase (methylglyoxal), EC 1.1.1, 1.1.1.-
   H+ + Methylglyoxal + NADPH → Acetol cytosol + NADP+  (cytosol)
   Genes: ABAYE0043 or ABAYE0109 or ABAYE0479 or ABAYE1356 or ABAYE2589 or ABAYE2607 or ABAYE2613 or ABAYE2845 or ABAYE3187 or ABAYE3378